One subsystem of AGORA 1.03 Stoquefichus massiliensis AP9, a genome-scale metabolic model of Stoquefichus massiliensis AP9: 5 reactions and 4 genes.

- 4 Fe2+ + 4 proton + O2 -> 4 Fe3+ + 2 Water in the cytosol. Ferroxidase (EC 1.16.3.1), encoded by g.208018.CDS.1140.
- proton + Nicotinamide adenine dinucleotide - reduced + Riboflavin -> Nicotinamide adenine dinucleotide + Reduced riboflavin in the cytosol. flavin reductase (NAD) (EC 1.5.1.36, 1.5.1.41), encoded by g.208018.CDS.2587.
- ATP + GTP -> AMP + Guanosine 3-diphosphate 5-triphosphate + proton in the cytosol. GTP diphosphokinase (EC 2.7.6.5), encoded by g.208018.CDS.157.
- ATP + Riboflavin -> ADP + FMN + proton in the cytosol. Riboflavin Kinase (EC 2.7.1.26), encoded by g.208018.CDS.289 and g.208018.CDS.289.
- ATP + FMN + proton -> Flavin adenine dinucleotide oxidized + Diphosphate in the cytosol. FMN Adenylyltransferase (EC 2.7.7.2), encoded by g.208018.CDS.289 and g.208018.CDS.289.

Genes: g.208018.CDS.1140, g.208018.CDS.2587, g.208018.CDS.289, g.208018.CDS.157

Subsystem: Vitamin B2 metabolism